One subsystem of Path2Models BMID000000141757, a genome-scale metabolic model of Lactobacillus salivarius (strain UCC118): 3 reactions and 4 genes.
The model assigns no subsystems; reactions are grouped by the KEGG pathway of their KEGG reaction, so a group may be only a fragment of its pathway. Arrows are two-way because the pipeline did not curate directions.

reaction | equation | compartment | EC | gene rule | PMID
L-glutamate:tRNA(Glu) ligase (AMP-forming) | ATP + L-glutamate + tRNA(Glu) <-> diphosphate(3-) + AMP + L-glutamyl-tRNA(Glu) | intracellular | 6.1.1.17, 6.1.1.24 | LSL_1248 or MetaCyc_GJDJ_1329_MONOMER | -
Fe(II):oxygen oxidoreductase | 4 H(+) + 4 Fe(2+) + dioxygen <-> 4 Fe(3+) + 2 H2O | intracellular | 1.16.3.1 | MetaCyc_GJDJ_1917_MONOMER | -
R05225 | 4 H(+) + 4 ADP + adenosylcobyrate + 4 L-glutamate + 4 phosphate <-> adenosylcob(III)yrinate a,c-diamide + 4 H2O + 4 ATP + 4 L-glutamine zwitterion | intracellular | 6.3.5.10 | MetaCyc_GJDJ_657_MONOMER | -

Genes: LSL_1248, MetaCyc_GJDJ_1329_MONOMER, MetaCyc_GJDJ_1917_MONOMER, MetaCyc_GJDJ_657_MONOMER

Subsystem: Porphyrin and chlorophyll metabolism